A KEGG organism pathway
Organism: Brachybacterium sp. GU-2 (Prokaryotes > Bacteria > Actinomycetota > Brachybacterium)
Projected from a reference pathway through KEGG orthologs, so not all of it need apply to this organism.

Interactions and regulation (reference wiring, genes placed by orthology):
  Key: -> activation, -| inhibition, => induced expression, =| repressed expression, --- binding, -+- dissociation, ..> indirect effect, -/- lost interaction, ... state change.
  RBL05_16630 [penP] -| beta-Lactam antibiotics
  beta-Lactam antibiotics -> RBL05_03030 [oppA] group (RBL05_03030 [oppA], RBL05_03035 [oppB], RBL05_03040 [oppC], RBL05_03045 [oppF]) (indirect effect)
  RBL05_03030 [oppA] group -> RBL05_00550 [nagZ] (indirect effect)

Genes:
  RBL05_00550: glycoside hydrolase family 3 N-terminal domain-containing protein [K01207; EC 3.2.1.52]
  RBL05_03030: ABC transporter substrate-binding protein [K15580]
  RBL05_03035: ABC transporter permease [K15581]
  RBL05_03040: ABC transporter permease [K15582]
  RBL05_03045: ABC transporter ATP-binding protein [K10823]
  RBL05_16630: serine hydrolase [K17836; EC 3.5.2.6]

Name of this pathway: beta-Lactam resistance - Brachybacterium sp. GU-2
KEGG pathway brac01501
Class: Human Diseases > Drug resistance: antimicrobial
